Porphyrin and chlorophyll metabolism in [Faecalibacterium] sp. CAG:1138 (metagenomic species pangenome msp_1164)
Subsystem of Gut microbiome atlas model msp_1164, a genome-scale metabolic model of [Faecalibacterium] sp. CAG:1138 (metagenomic species pangenome msp_1164). It holds 13 reactions.
The model file names no subsystems; reactions are grouped by the subsystem or pathway that their identifiers have in BiGG, VMH, KEGG or MetaCyc, so a group may be only a fragment of its pathway.

1. 5-Aminolevulinate hydro-lyase(adding 5-aminolevulinate and (rxn00029), EC 4.2.1.24
   2 5-Aminolevulinate -> 2 H2O + H+ + Porphobilinogen  (cytosol)

2. Porphobilinogen ammonia-lyase (polymerizing) (rxn00060), EC 2.5.1.61, 4.3.1.8
   H2O + 4 Porphobilinogen -> 4 NH3 + Hydroxymethylbilane  (cytosol)

3. Hydroxymethylbilane hydro-lyase(cyclizing) (rxn02264), EC 4.2.1.75
   Hydroxymethylbilane <-> H2O + UroporphyrinogenIII  (cytosol)

4. S-Adenosyl-L-methionine:uroporphyrin-III C-methyltransferase (rxn02287), EC 2.1.1.107
   2 S-Adenosyl-L-methionine + UroporphyrinogenIII <-> 2 S-Adenosyl-homocysteine + 2 H+ + Precorrin 2  (cytosol)

5. (S)-4-Amino-5-oxopentanoate 4,5-aminomutase (rxn01629), EC 5.4.3.8
   5-Aminolevulinate <-> L-Glutamate1-semialdehyde  (cytosol)

6. L-glutamate-semialdehyde: NADP+ (rxn06591), EC 1.2.1.70
   NADPH + H+ + L-Glutamyl-tRNA-Glu <-> NADP + L-Glutamate1-semialdehyde + tRNA-Glu  (cytosol)

7. L-Glutamate:tRNA(Glu) ligase (AMP-forming) (rxn06937), EC 6.1.1.17, 6.1.1.24
   ATP + L-Glutamate + H+ + tRNA-Glu -> PPi + AMP + L-Glutamyl-tRNA-Glu  (cytosol)

8. S-Adenosyl-L-methionine:uroporphyrin-III C-methyltransferase (rxn02056), EC 4.99.1.4
   2 H+ + Siroheme -> Sirohydrochlorin + Fe2+  (cytosol)

9. S-Adenosyl-L-methionine:uroporphyrin-III C-methyltransferase (rxn02774), EC 1.3.1.76, 2.1.1.107
   NADH + H+ + Sirohydrochlorin -> NAD + Precorrin 2  (cytosol)

10. Fe(II):oxygen oxidoreductase (rxn00056), EC 1.16.3.1
   O2 + 4 H+ + 4 Fe2+ -> 2 H2O + 4 fe3  (cytosol)

11. Protoporphyrin ferro-lyase (rxn00224), EC 4.99.1.1
   Protoporphyrin + Fe2+ -> Heme + 2 H+  (cytosol)

12. alpha-ribazole 5-phosphate phosphatase (rxn03150), EC 3.1.3.73
   H2O + alpha-Ribazole 5'-phosphate -> Phosphate + H+ + alpha-Ribazole  (cytosol)

13. coproporphyrinogen-III:S-adenosyl-L-methionine (rxn04704), EC 1.3.99.22
   2 S-Adenosyl-L-methionine + CoproporphyrinogenIII <-> 2 CO2 + 2 L-Methionine + ProtoporphyrinogenIX + 2 5'-Deoxyadenosine  (cytosol)